Amino acids and related molecules in Blautia obeum 2789STDY5608838
Subsystem of EMBL GEMs Blautia obeum 2789STDY5608838, a genome-scale metabolic model of Blautia obeum 2789STDY5608838. It holds 5 reactions and 4 genes.
The model file names no subsystems; reactions are grouped by the subsystem or pathway that their identifiers have in BiGG, VMH, KEGG or MetaCyc, so a group may be only a fragment of its pathway.

1. Dihydroxy acid dehydratase  2 3 dihydroxy 3 methylpentanoate (DHAD3)
   (R)-2,3-Dihydroxy-3-methylpentanoate => H2O + R 2 Oxo 3 methylpentanoate  (cytosol)
   Genes: WP_055052626.1

2. Isoleucine dehydrogenase (ILEDHr), EC 1.4.1.20, 1.4.1.9
   H2O + L-Isoleucine + NAD+ <=> H+ + NADH + Ammonium + R 2 Oxo 3 methylpentanoate  (cytosol)

3. Imidazoleglycerol phosphate dehydratase (IGPDH_1), EC 4.2.1.19
   D-erythro-1-(Imidazol-4-yl)glycerol 3-phosphate + H+ => H2O + 3-(Imidazol-4-yl)-2-oxopropyl phosphate  (cytosol)
   Genes: WP_008702993.1

4. Histidinol phosphate transaminase (HSTPTr), EC 2.6.1.9
   L-Glutamate + 3-(Imidazol-4-yl)-2-oxopropyl phosphate => 2-Oxoglutarate + H+ + L-Histidinol phosphate  (cytosol)
   Genes: WP_055053865.1

5. Ornithine carbamoyltransferase (OCBT_1), EC 2.1.3.3
   Carbamoyl phosphate + L Ornithine <=> L-Citrulline + H+ + Phosphate  (cytosol)
   Genes: WP_008703264.1

Genes: WP_055052626.1, WP_055053865.1, WP_008702993.1, WP_008703264.1